Cardiolipin Biosynthesis CL(10:0/14:0(3-OH)/10:0/14:0(3-OH)) (SMP0673029)

Organism: Aeromonas media WS
Category: Metabolite Pathway / Metabolic
Propagated by homology from SMP0631268

Summary
Phospholipids are membrane components in E. coli. The major phospholipids of E. coli are phosphatidylethanolamine, phosphatidylglycerol, and cardiolipin. All phospholipids contain sn-glycerol-3-phosphate esterified with fatty acids at the sn-1 and sn-2 positions. The reaction starts from a glycerone phosphate (dihydroxyacetone phosphate) produced in glycolysis. The glycerone phosphate is transformed into an sn-glycerol 3-phosphate (glycerol 3 phosphate) by NADPH-driven glycerol-3-phosphate dehydrogenase. sn-Glycerol 3-phosphate is transformed to a 1-acyl-sn-glycerol 3-phosphate (lysophosphatidic acid). This can be achieved by an sn-glycerol-3-phosphate acyltransferase that interacts either with a long-chain acyl-CoA or with an acyl-[acp]. The 1-acyl-sn-glycerol 3-phosphate is transformed into a 1,2-diacyl-sn-glycerol 3-phosphate (phosphatidic acid) through a 1-acylglycerol-3-phosphate O-acyltransferase. This compound is then converted into a CPD-diacylglycerol through a CTP phosphatidate cytididyltransferase. CPD-diacylglycerol can be transformed either into an L-1-phosphatidylserine or an L-1-phosphatidylglycerol-phosphate through a phosphatidylserine synthase or a phosphatidylglycerophosphate synthase, respectively. The L-1-phosphatidylserine transforms into L-1-phosphatidylethanolamine through a phosphatidylserine decarboxylase. On the other hand, L-1-phosphatidylglycerol-phosphate gets transformed into an L-1-phosphatidyl-glycerol through a phosphatidylglycerophosphatase. These 2 products combine to produce a cardiolipin and an ethanolamine. The L-1 phosphatidyl-glycerol can also interact with cardiolipin synthase resulting in a glycerol and a cardiolipin.